Transport in Adlercreutzia equolifaciens DSM 19450
Subsystem of KBase model GCF_000478885.1, a genome-scale metabolic model of Adlercreutzia equolifaciens DSM 19450. It holds 47 reactions and 25 genes.
The model file names no subsystems; reactions are grouped by the subsystem or pathway that their identifiers have in BiGG, VMH, KEGG or MetaCyc, so a group may be only a fragment of its pathway.

1. Lead (Pb+2) ABC transporter
   H2O [cytosol] + ATP [cytosol] + Pb [cytosol] => ADP [cytosol] + Phosphate [cytosol] + H+ [cytosol] + Pb [extracellular space]
   Genes: AEQU_RS07855 and AEQU_RS09035

2. oligopeptide-transporting ATPase, EC 3.6.3.23, 3.A.1.5.-
   H2O [cytosol] + ATP [cytosol] + L-alanylglycine [extracellular space] => ADP [cytosol] + Phosphate [cytosol] + H+ [cytosol] + L-alanylglycine [cytosol]
   Genes: AEQU_RS06475 or (AEQU_RS03815 and AEQU_RS07465)

3. Dipeptide transport via ABC system (ala-thr), EC 3.A.1.5.-
   H2O [cytosol] + ATP [cytosol] + ala-L-Thr-L [extracellular space] => ADP [cytosol] + Phosphate [cytosol] + H+ [cytosol] + ala-L-Thr-L [cytosol]
   Genes: AEQU_RS06475 or (AEQU_RS03815 and AEQU_RS07465)

4. phosphate ABC transporter permease protein
   PPi [cytosol] + H+ [cytosol] => PPi [extracellular space] + H+ [extracellular space]
   Genes: AEQU_RS07780 and AEQU_RS03150

5. Dipeptide transport via ABC system (ala-glu), EC 3.A.1.5.-
   H2O [cytosol] + ATP [cytosol] + ala-L-glu-L [extracellular space] => ADP [cytosol] + Phosphate [cytosol] + H+ [cytosol] + ala-L-glu-L [cytosol]
   Genes: AEQU_RS06475 or (AEQU_RS03815 and AEQU_RS07465)

6. Branched chain amino acid:H+ symporter (Leucine)
   H+ [extracellular space] + L-Leucine [extracellular space] <=> H+ [cytosol] + L-Leucine [cytosol]
   Genes: brnQ [AEQU_RS05205]

7. oligopeptide-transporting ATPase, EC 3.6.3.23, 3.A.1.5.-
   H2O [cytosol] + ATP [cytosol] + Cys-Gly [extracellular space] => ADP [cytosol] + Phosphate [cytosol] + H+ [cytosol] + Cys-Gly [cytosol]
   Genes: AEQU_RS06475 or (AEQU_RS03815 and AEQU_RS07465)

8. Ammonia transport via diffusion
   NH3 [extracellular space] <=> NH3 [cytosol]
   Genes: AEQU_RS03125

9. oligopeptide-transporting ATPase, EC 3.6.3.23, 3.A.1.5.-
   H2O [cytosol] + ATP [cytosol] + Gly-Met [extracellular space] => ADP [cytosol] + Phosphate [cytosol] + H+ [cytosol] + Gly-Met [cytosol]
   Genes: AEQU_RS06475 or (AEQU_RS03815 and AEQU_RS07465)

10. cytochrome oxidase bo3 (ubiquinol-8: 2.5 protons)
   0.5 O2 [cytosol] + 2.5 H+ [cytosol] + Ubiquinol-8 [cytosol] => H2O [cytosol] + 2.5 H+ [extracellular space] + Ubiquinone-8 [cytosol]
   Genes: cydB [AEQU_RS06595] and AEQU_RS06600

11. oligopeptide-transporting ATPase, EC 3.6.3.23, 3.A.1.5.-
   H2O [cytosol] + ATP [cytosol] + ala-L-asp-L [extracellular space] => ADP [cytosol] + Phosphate [cytosol] + H+ [cytosol] + ala-L-asp-L [cytosol]
   Genes: AEQU_RS06475 or (AEQU_RS03815 and AEQU_RS07465)

12. Branched chain amino acid:H+ symporter (Isoleucine)
   H+ [extracellular space] + L-Isoleucine [extracellular space] <=> H+ [cytosol] + L-Isoleucine [cytosol]
   Genes: brnQ [AEQU_RS05205]

13. Gly-Phe ABC transporters, EC 3.A.1.5.-
   H2O [cytosol] + ATP [cytosol] + Gly-Phe [extracellular space] => ADP [cytosol] + Phosphate [cytosol] + H+ [cytosol] + Gly-Phe [cytosol]
   Genes: AEQU_RS06475 or (AEQU_RS03815 and AEQU_RS07465)

14. ferrichrome transport via ABC system
   H2O [cytosol] + ATP [cytosol] + Ferrichrome [extracellular space] => ADP [cytosol] + Phosphate [cytosol] + H+ [cytosol] + Ferrichrome [cytosol]
   Genes: AEQU_RS05610

15. Gly-Cys ABC transporters, EC 3.A.1.5.-
   H2O [cytosol] + ATP [cytosol] + Gly-Cys [extracellular space] => ADP [cytosol] + Phosphate [cytosol] + H+ [cytosol] + Gly-Cys [cytosol]
   Genes: AEQU_RS06475 or (AEQU_RS03815 and AEQU_RS07465)

16. Xanthine ion-coupled transport, EC 2.A.40.-.-
   H+ [extracellular space] + XAN [extracellular space] <=> H+ [cytosol] + XAN [cytosol]
   Genes: AEQU_RS08050

17. oligopeptide-transporting ATPase, EC 3.6.3.23, 3.A.1.5.-
   H2O [cytosol] + ATP [cytosol] + Gly-Gln [extracellular space] => ADP [cytosol] + Phosphate [cytosol] + H+ [cytosol] + Gly-Gln [cytosol]
   Genes: AEQU_RS06475 or (AEQU_RS03815 and AEQU_RS07465)

18. riboflavin transport in via proton symport
   H+ [extracellular space] + Riboflavin [extracellular space] <=> H+ [cytosol] + Riboflavin [cytosol]
   Genes: AEQU_RS03635

19. ATP phosphohydrolase (vitamin B12-importing), EC 3.6.3.33
   H2O [cytosol] + ATP [cytosol] + Vitamin B12r [extracellular space] => ADP [cytosol] + Phosphate [cytosol] + H+ [cytosol] + Vitamin B12r [cytosol]
   Genes: AEQU_RS10800

20. glycine reversible transport via sodium symport
   Glycine [extracellular space] + Na+ [extracellular space] <=> Glycine [cytosol] + Na+ [cytosol]
   Genes: AEQU_RS08570

21. Inorganic phosphate transporter, EC 2.A.20.-.-
   Phosphate [cytosol] + H+ [cytosol] => Phosphate [extracellular space] + H+ [extracellular space]
   Genes: AEQU_RS07780 and AEQU_RS03150

22. Gly-Try ABC transporters, EC 3.A.1.5.-
   H2O [cytosol] + ATP [cytosol] + Gly-Tyr [extracellular space] => ADP [cytosol] + Phosphate [cytosol] + H+ [cytosol] + Gly-Tyr [cytosol]
   Genes: AEQU_RS06475 or (AEQU_RS03815 and AEQU_RS07465)

23. Proton sodium antiport
   H+ [cytosol] + Na+ [extracellular space] <=> H+ [extracellular space] + Na+ [cytosol]
   Genes: nhaA [AEQU_RS07875] or (AEQU_RS04030 and AEQU_RS10310 and AEQU_RS10520) or (AEQU_RS04030 and AEQU_RS10310 and AEQU_RS10520)

24. cobalt transport in/out via permease (no H+)
   Co2+ [cytosol] <=> Co2+ [extracellular space]
   Genes: AEQU_RS07885

25. oligopeptide-transporting ATPase, EC 3.6.3.23, 3.A.1.5.-
   H2O [cytosol] + ATP [cytosol] + Ala-Leu [extracellular space] => ADP [cytosol] + Phosphate [cytosol] + H+ [cytosol] + Ala-Leu [cytosol]
   Genes: AEQU_RS06475 or (AEQU_RS03815 and AEQU_RS07465)

26. oligopeptide-transporting ATPase, EC 3.6.3.23
   H2O [cytosol] + ATP [cytosol] + gly-asp-L [extracellular space] => ADP [cytosol] + Phosphate [cytosol] + H+ [cytosol] + gly-asp-L [cytosol]
   Genes: AEQU_RS06475 or (AEQU_RS03815 and AEQU_RS07465)

27. nitrate transport in via proton symport
   H+ [extracellular space] + Nitrate [extracellular space] <=> H+ [cytosol] + Nitrate [cytosol]
   Genes: AEQU_RS10755

28. Dipeptide transport via ABC system (gly-pro-L), EC 3.A.1.5.-
   H2O [cytosol] + ATP [cytosol] + gly-pro-L [extracellular space] => ADP [cytosol] + Phosphate [cytosol] + H+ [cytosol] + gly-pro-L [cytosol]
   Genes: AEQU_RS06475 or (AEQU_RS03815 and AEQU_RS07465)

29. sulfate transport in via proton symport, EC 2.A.53.-.-
   Sulfate [extracellular space] + H+ [extracellular space] <=> Sulfate [cytosol] + H+ [cytosol]
   Genes: AEQU_RS08880

30. Gly-Leu ABC transporters, EC 3.A.1.5.-
   H2O [cytosol] + ATP [cytosol] + Gly-Leu [extracellular space] => ADP [cytosol] + Phosphate [cytosol] + H+ [cytosol] + Gly-Leu [cytosol]
   Genes: AEQU_RS06475 or (AEQU_RS03815 and AEQU_RS07465)

31. Biotin ABC transporter
   H2O [cytosol] + ATP [cytosol] + BIOT [extracellular space] => ADP [cytosol] + Phosphate [cytosol] + H+ [cytosol] + BIOT [cytosol]
   Genes: AEQU_RS08245

32. O2 transport via diffusion
   O2 [extracellular space] <=> O2 [cytosol]

33. Vitamin ABC transport
   H2O [cytosol] + ATP [cytosol] + Vitamin B12 [extracellular space] => ADP [cytosol] + Phosphate [cytosol] + H+ [cytosol] + Vitamin B12 [cytosol]
   Genes: AEQU_RS10800

34. Dipeptide transport via ABC system (gly-glu)
   H2O [cytosol] + ATP [cytosol] + gly-glu-L [extracellular space] => ADP [cytosol] + Phosphate [cytosol] + H+ [cytosol] + gly-glu-L [cytosol]
   Genes: AEQU_RS06475 or (AEQU_RS03815 and AEQU_RS07465)

35. L-valine transport in via proton symport
   H+ [extracellular space] + L-Valine [extracellular space] <=> H+ [cytosol] + L-Valine [cytosol]
   Genes: brnQ [AEQU_RS05205]

36. oligopeptide-transporting ATPase, EC 3.6.3.23, 3.A.1.5.-
   H2O [cytosol] + ATP [cytosol] + Ala-Gln [extracellular space] => ADP [cytosol] + Phosphate [cytosol] + H+ [cytosol] + Ala-Gln [cytosol]
   Genes: AEQU_RS06475 or (AEQU_RS03815 and AEQU_RS07465)

37. Uracil permease, EC 2.A.40.-.-
   H+ [extracellular space] + Uracil [extracellular space] <=> H+ [cytosol] + Uracil [cytosol]
   Genes: AEQU_RS10470

38. Dipeptide transport via ABC system (met-ala), EC 3.A.1.5.-
   H2O [cytosol] + ATP [cytosol] + met-L-ala-L [extracellular space] => ADP [cytosol] + Phosphate [cytosol] + H+ [cytosol] + met-L-ala-L [cytosol]
   Genes: AEQU_RS06475 or (AEQU_RS03815 and AEQU_RS07465)

39. Dipeptide transport via ABC system (gly-asn), EC 3.A.1.5.-
   H2O [cytosol] + ATP [cytosol] + gly-asn-L [extracellular space] => ADP [cytosol] + Phosphate [cytosol] + H+ [cytosol] + gly-asn-L [cytosol]
   Genes: AEQU_RS06475 or (AEQU_RS03815 and AEQU_RS07465)

40. oligopeptide-transporting ATPase, EC 3.6.3.23, 3.A.1.5.-
   H2O [cytosol] + ATP [cytosol] + Ala-His [extracellular space] => ADP [cytosol] + Phosphate [cytosol] + H+ [cytosol] + Ala-His [cytosol]
   Genes: AEQU_RS06475 or (AEQU_RS03815 and AEQU_RS07465)

41. CO2 transporter via diffusion
   CO2 [extracellular space] <=> CO2 [cytosol]

42. ZN2t4
   Zn2+ [extracellular space] + H+ [cytosol] + K+ [cytosol] => Zn2+ [cytosol] + H+ [extracellular space] + K+ [extracellular space]

43. chlorideion transport out via diffusion
   Cl- [extracellular space] => Cl- [cytosol]

44. Copper transport via ABC system
   H2O [cytosol] + ATP [cytosol] + Cu2+ [extracellular space] => ADP [cytosol] + Phosphate [cytosol] + Cu2+ [cytosol] + H+ [cytosol]
   Genes: AEQU_RS07855 and AEQU_RS09035

45. Copper-transporting ATPase, EC 3.6.3.-, 3.6.3.4, 3.A.3.-.-
   H2O [cytosol] + ATP [cytosol] + Cu2+ [cytosol] => ADP [cytosol] + Phosphate [cytosol] + Cu2+ [extracellular space] + H+ [cytosol]
   Genes: AEQU_RS07855 and AEQU_RS09035

46. Mg2+-importing ATPase, EC 3.6.3.2, 7.2.2.m
   H2O [cytosol] + ATP [cytosol] + Mg [extracellular space] => ADP [cytosol] + Phosphate [cytosol] + H+ [cytosol] + Mg [cytosol]

47. magnesium transport in/out via permease (no H+), EC 1.A.35.-.-
   Mg [cytosol] <=> Mg [extracellular space]
   Genes: AEQU_RS07885

Genes: AEQU_RS07855, AEQU_RS09035, AEQU_RS06475, AEQU_RS03815, AEQU_RS07465, AEQU_RS07780, AEQU_RS03150, brnQ, AEQU_RS03125, cydB, AEQU_RS06600, AEQU_RS05610, AEQU_RS08050, AEQU_RS03635, AEQU_RS10800, AEQU_RS08570, nhaA, AEQU_RS04030, AEQU_RS10310, AEQU_RS10520, AEQU_RS07885, AEQU_RS10755, AEQU_RS08880, AEQU_RS08245, AEQU_RS10470